One subsystem of SRR9220394.asm1 (Gibbons-Lab/2021_microbiome_course_data), a genome-scale metabolic model of an organism or community that the file does not name: 3 reactions and 3 genes.
The model file names no subsystems; reactions are grouped by the subsystem or pathway that their identifiers have in BiGG, VMH, KEGG or MetaCyc, so a group may be only a fragment of its pathway.

1. Nicotinate-mononucleotide adenylyltransferase, EC 6.3.5.1
   ATP + Deamino-NAD+ + L-Glutamine + H2O → AMP + L-Glutamate + H+ + NAD+ + Diphosphate  (cytosol)
   Genes: k141_149_10

2. Purine nucleoside phosphorylase, EC 2.4.2.1
   Phosphate + N Ribosylnicotinamide ⇌ H+ + Nicotinamide + Alpha-D-Ribose 1-phosphate  (cytosol)
   Genes: k141_1262_14 or k141_1262_15

3. Nucleotide phosphatase, EC 2.4.2.1
   H+ + Nicotinate + Alpha-D-Ribose 1-phosphate → Nicotinate D-ribonucleoside + Phosphate  (cytosol)
   Genes: k141_1262_15

Subsystem: NAD Metabolism